Glutathione metabolism in Cutibacterium acnes HL096PA3
Subsystem of AGORA2 Cutibacterium acnes HL096PA3, a genome-scale metabolic model of Cutibacterium acnes HL096PA3, version 2.01. It holds 5 reactions and 9 genes.

1. Alanyl Aminopeptidase (Cys-Gly) (AMPTASECG), EC 3.4.11.1, 3.4.11.2, 3.4.11.23, 3.4.13.-, 3.4.13.18
   L-cysteinylglycine + H2O -> L-cysteine + Glycine  (cytosol)
   Genes: (HMPREF9337_RS11910 or HMPREF9337_RS06980) or HMPREF9337_RS06820 or (HMPREF9337_RS10370 or HMPREF9337_RS10375) or (HMPREF9337_RS10370 or HMPREF9337_RS10375) or WP_002519048.1
   Rhea 28786; KEGG R00899; MetaNetX MNXR95828

2. Gamma-Glutamylcysteine Synthetase (GLUCYS), EC 6.3.2.2
   ATP + L-cysteine + L-glutamate -> ADP + gamma-L-Glutamyl-L-cysteine + H+ + phosphate  (cytosol)
   Rhea 13288; KEGG R00894; MetaNetX MNXR100074

3. Glutathione Synthetase (GTHS), EC 6.3.2.3
   ATP + gamma-L-Glutamyl-L-cysteine + Glycine -> ADP + Reduced glutathione + H+ + phosphate  (cytosol)
   Rhea 13560; KEGG R00497; MetaNetX MNXR100450

4. Gamma-glutamyltransferase (GGTA), EC 2.3.2.2
   L-cysteinylglycine + L-glutamate -> Reduced glutathione + H2O  (cytosol)
   MetaNetX MNXR31648

5. trypanothione:hydroperoxide oxidoreductase (TPTHOR)
   N1,N8-Bis(glutathionyl)spermidine + Hydroperoxide <-> H2O + ROH + Trypanothione disulfide  (cytosol)
   Genes: WP_002516758.1 or WP_002514430.1 or WP_002515818.1